Organism: Saccharomyces cerevisiae S288C
Source: YMDB

Reactions of these enzymes among the pathway's metabolites:
1. PA(10:0/15:0) + Hydrogen Ion + Cytidine triphosphate => Pyrophosphate + CDP-DG(10:0/15:0); enzyme: Phosphatidate cytidylyltransferase (CDS1), Phosphatidate cytidylyltransferase, mitochondrial (TAM41)
2. CDP-DG(10:0/15:0) + Glycerol 3-phosphate => PGP(16:0/16:0) + Hydrogen Ion + Cytidine monophosphate; enzyme: CDP-diacylglycerol--glycerol-3-phosphate 3-phosphatidyltransferase (PGS1)
3. PGP(16:0/16:0) + water => phosphate + PG(16:0/16:0); enzyme: Phosphatidylglycerophosphatase GEP4, mitochondrial (GEP4)
4. PG(16:0/16:0) + CDP-DG(15:0/26:1(9Z)) => Cytidine monophosphate + Hydrogen Ion + CL(10:0/15:0/15:0/26:1(9Z)); enzyme: Cardiolipin synthase (CRD1)
5. CL(10:0/15:0/15:0/26:1(9Z)) => 1-MLCL(0:0/10:0/15:0/15:0); enzyme: Cld1p (N1P9W4)
6. 2-MLCL(10:0/15:0/15:0/0:0) => CL(10:0/15:0/15:0/26:1(9Z)); enzyme: Taz1p (N1NWI7)

Proteins:
Probable 1-acyl-sn-glycerol-3-phosphate acyltransferase (SLC1, YDL052C, P33333); Glycerol-3-phosphate O-acyltransferase 1 (GPT1, YBL011W, P32784); Glycerol-3-phosphate O-acyltransferase 2 (GPT2, YKR067W, P36148); Lysophospholipid acyltransferase (ALE1, YOR175C, Q08548); CDP-diacylglycerol--glycerol-3-phosphate 3-phosphatidyltransferase (PGS1, YCL004W, P25578); Phosphatidate cytidylyltransferase (CDS1, YBR029C, P38221); Cardiolipin synthase (CRD1, YDL142C, Q07560); Lipase 5 (TGL5, YOR081C, Q12043); Lipase 4 (TGL4, YKR089C, P36165); Phosphatidylglycerophosphatase GEP4, mitochondrial (GEP4, YHR100C, P38812); Taz1p (N1NWI7); Cld1p (N1P9W4); Mitochondrial distribution and morphology protein 35 (MDM35, YKL053C-A, O60200); Mitochondrial distribution and morphology protein 10 (MDM10, YAL010C, P18409); Maintenance of mitochondrial morphology protein 1 (MMM1, YLL006W, P41800); Mitochondrial distribution and morphology protein 34 (MDM34, YGL219C, P53083); Phosphatidate cytidylyltransferase, mitochondrial (TAM41, YGR046W, P53230); Protein UPS1, mitochondrial (UPS1, YLR193C, Q05776); Lysophosphatidic acid:oleoyl-CoA acyltransferase 1 (LOA1, YPR139C, Q06508); Mitochondrial distribution and morphology protein 12 (MDM12, YOL009C, Q92328)

Metabolites:
Coenzyme A; Glycerol 3-phosphate; Pyrophosphate; LPA(16:0/0:0); Cytidine triphosphate; Palmityl-CoA; Dihydroxyacetone phosphate; Cytidine monophosphate; NADPH; NADP; hexadec-2-enoyl-CoA; palmitoyl-CoA; hydron; water; phosphate; PA(16:0/16:1(9Z)); CL(10:0/15:0/15:0/26:1(9Z)); 1-MLCL(0:0/10:0/15:0/15:0); 2-MLCL(10:0/15:0/15:0/0:0); CDP-DG(10:0/15:0); CDP-DG(15:0/26:1(9Z)); PA(10:0/15:0); PGP(16:0/16:0); PG(16:0/16:0); Glycerone phosphate

Pathway: Cardiolipin Biosynthesis CL(10:0/15:0/15:0/26:1(9Z)) (PW004765)